1382921.3 (emmamglass/PATHGENN): Ether lipid metabolism
Organism: Helicobacter pylori oki112
3 reactions and 2 genes.
The model file names no subsystems; reactions are grouped by the subsystem or pathway that their identifiers have in BiGG, VMH, KEGG or MetaCyc, so a group may be only a fragment of its pathway.
The model names genes by KEGG entries, such as hpyb:HPOKI102_04520. These are probably homologs, not this organism's own genes.

1. Plasmanylcholine 2-acylhydrolase (rxn07264_c), EC 3.1.1.4
   1-Radyl-2-acyl-sn-glycero-3-phosphocholine + H2O <=> 1-Alkyl-sn-glycero-3-phosphocholine + Carboxylic acid + H+  (cytosol)
   Genes: hpyb:HPOKI102_04520

2. Plasmenylethanolamine 2-acylhydrolase (rxn07256_c), EC 3.1.1.4
   Plasmenylethanolamine + H2O <=> 1-Alkenylglycerophosphoethanolamine + Carboxylic acid + H+  (cytosol)
   Genes: hpyb:HPOKI102_04520

3. R07385 (rxn33140_c), EC 3.1.4.4
   H2O + Plasmenylethanolamine <=> Aminoethanol + 2-Acyl-1-(1-alkenyl)-sn-glycero-3-phosphate + H+  (cytosol)
   Genes: hmr:Hipma_0927